Cardiolipin Biosynthesis CL(22:5(4Z,7Z,10Z,13Z,16Z)/14:0/20:4(5Z,8Z,11Z,14Z)/14:0) (SMP0308394)

Organism: Mus musculus
Category: Metabolite Pathway / Metabolic

Reactions among these elements
1. Dihydroxyacetone phosphate + NADH => Glycerol 3-phosphate + NAD; catalysed by Glycerol-3-phosphate dehydrogenase [NAD(+)], cytoplasmic (Gpd1)
2. Osbondoyl-CoA + Glycerol 3-phosphate => Coenzyme A + LysoPA(22:5(4Z,7Z,10Z,13Z,16Z)/0:0); catalysed by Glycerol-3-phosphate acyltransferase (Gpam)

Proteins
Glycerol-3-phosphate dehydrogenase [NAD(+)], cytoplasmic (Gpd1, P13707); Glycerol-3-phosphate dehydrogenase [NAD(+)], cytoplasmic (Gpd1, Q5DTS5); 1-Acyl-sn-glycerol-3-phosphate acyltransferase epsilon (Agpat5, Q9D1E8); 1-acyl-sn-glycerol-3-phosphate acyltransferase epsilon (Agpat5, Q8CGN6); Phosphatidate cytidylyltransferase 2 (Cds2, Q99L43); Phosphatidate cytidylyltransferase 2 (Cds2, Q6NSU1); CDP-diacylglycerol--glycerol-3-phosphate 3-phosphatidyltransferase, mitochondrial (Pgs1, Q8BHF7); CDP-diacylglycerol--glycerol-3-phosphate 3-phosphatidyltransferase, mitochondrial (Pgs1, Q8R4R7); Phosphatidylglycerophosphatase and protein-tyrosine phosphatase 1 (Ptpmt1, Q66GT5); Phosphatidylglycerophosphatase and protein-tyrosine phosphatase 1 (Ptpmt1, Q9D622); Glycerol-3-phosphate acyltransferase; Cardiolipin synthase

Genes in the diagram
Gpam, Crls1

Metabolites
Coenzyme A; Cytidine monophosphate; Cytidine triphosphate; Dihydroxyacetone phosphate; Glycerol 3-phosphate; Hydrogen Ion; LysoPA(22:5(4Z,7Z,10Z,13Z,16Z)/0:0); NAD; NADH; Osbondoyl-CoA; PA(22:5(4Z,7Z,10Z,13Z,16Z)/14:0); PG(16:0/16:0); Phosphate; Pyrophosphate; Tetradecanoyl-CoA ; Water

Summary
Cardiolipin (CL) is an important component of the inner mitochondrial membrane where it constitutes about 20% of the total lipid composition. It is essential for the optimal function of numerous enzymes that are involved in mitochondrial energy metabolism (Wikipedia). Cardiolipin biosynthesis occurs mainly in the mitochondria, but there also exists an alternative synthesis route for CDP-diacylglycerol that takes place in the endoplasmic reticulum. This second route may supplement this pathway. All membrane-localized enzymes are coloured dark green in the image. First, dihydroxyacetone phosphate (or glycerone phosphate) from glycolysis is used by the cytosolic enzyme glycerol-3-phosphate dehydrogenase [NAD(+)] to synthesize sn-glycerol 3-phosphate. Second, the mitochondrial outer membrane enzyme glycerol-3-phosphate acyltransferase esterifies an acyl-group to the sn-1 position of sn-glycerol 3-phosphate to form 1-acyl-sn-glycerol 3-phosphate (lysophosphatidic acid or LPA). Third, the enzyme 1-acyl-sn-glycerol-3-phosphate acyltransferase converts LPA into phosphatidic acid (PA or 1,2-diacyl-sn-glycerol 3-phosphate) by esterifying an acyl-group to the sn-2 position of the glycerol backbone. PA is then transferred to the inner mitochondrial membrane to continue cardiolipin synthesis. Fourth, magnesium-dependent phosphatidate cytidylyltransferase catalyzes the conversion of PA into CDP-diacylglycerol. Fifth, CDP-diacylglycerol--glycerol-3-phosphate 3-phosphatidyltransferase synthesizes phosphatidylglycerophosphate (PGP). Sixth, phosphatidylglycerophosphatase and protein-tyrosine phosphatase dephosphorylates PGP to form phosphatidylglycerol (PG). Last, cardiolipin synthase catalyzes the synthesis of cardiolipin by transferring a phosphatidyl group from a second CDP-diacylglycerol to PG. It requires a divalent metal cation cofactor.

References
PMID 3027100, PMID 3755721, PMID 3015943, PMID 1721057, PMID 16682971, PMID 16141072